reconA (resendislab/Modeling_Heterogeneity_Cancer_Metabolism_MICOM): Urea cycle
Organism: Homo sapiens
8 reactions and 7 genes.

1. arginase (ARGN), EC 3.5.3.1
   H2O + L-argininium(1+) -> ornithine + Urea  (cytoplasm)
   Genes: ARG1 or ARG2
   Evidence: PMID 1008818

2. Ornithine Decarboxylase (ORNDC), EC 4.1.1.17
   H+ + ornithine -> CO2 + 1,4-butanediammonium  (cytoplasm)
   Genes: ODC1
   Evidence: PMID 2317811
   Note: JLR- added proton to balance

3. ornithine transaminase reversible (m) (ORNTArm), EC 2.6.1.13
   2-oxoglutarate(2-) + ornithine <-> L-glutamate(1-) + L-glutamic 5-semialdehyde  (mitochondrion)
   Genes: OAT
   Evidence: PMID 9514741
   Note: kh 1/7/03 SAB m

4. L-Glutamate 5-semialdehyde:NAD+ oxidoreductase Arginine and proline metabolism EC:1.5.1.12 (r0074)
   H2O + NAD(1-) + L-glutamic 5-semialdehyde <-> 2 H+ + NADH(2-) + L-glutamate(1-)  (mitochondrion)
   Genes: ALDH4A1
   Evidence: PMID 1286669, 2211729

5. glutamate 5-kinase (m) (GLU5Km), EC 2.7.2.11
   L-glutamate(1-) + ATP(4-) -> ADP(3-) + L-gamma-glutamyl phosphate(2-)  (mitochondrion)
   Genes: ALDH18A1
   Evidence: PMID 10037775

6. glutamate-5-semialdehyde dehydrogenase (m) (G5SDym), EC 1.2.1.41
   H+ + NADPH(4-) + L-gamma-glutamyl phosphate(2-) -> NADP(3-) + phosphate + L-glutamic 5-semialdehyde  (mitochondrion)
   Genes: ALDH18A1
   Evidence: PMID 10037775
   Note: SAB m TDV: name change from G5SDm

7. Carbon-dioxide:ammonia ligase (ADP-forming,carbamate-phosphorylating) Urea cycle and metabolism of amino groups / Nitrogen metabolism EC:6.3.4.16 (r0034)
   H2O + CO2 + 2 ATP(4-) + ammonium -> 3 H+ + 2 ADP(3-) + phosphate + carbamoyl phosphate(2-)  (mitochondrion)
   Evidence: PMID 15897806, 175068, 2893372, 3886433, 4347313, 7248316

8. ornithine carbamoyltransferase, irreversible (OCBTm), EC 2.1.3.3
   ornithine + carbamoyl phosphate(2-) -> H+ + phosphate + L-citrulline  (mitochondrion)
   Genes: OTC
   Evidence: PMID 12538786, 6372096

Genes: ARG1, ARG2, ALDH18A1, OTC, ODC1, OAT, ALDH4A1